One subsystem of GCA_900106755.1 (dienerlab/2026_strain_course), a genome-scale metabolic model of an organism or community that the file does not name: 62 reactions and 15 genes.

reaction | equation | compartment | EC | gene rule | PMID
ATP:D-fructose 6-phosphotransferase | ATP + D-Fructose → H+ + ADP + D-fructose-6-phosphate | cytosol | 2.7.1.1, 2.7.1.2 | FNNN01000019_1_24 | -
ATP:D-fructose-6-phosphate 1-phosphotransferase | ATP + D-fructose-6-phosphate → H+ + ADP + D-fructose-1,6-bisphosphate | cytosol | 2.7.1.11 | FNNN01000002_1_147 or FNNN01000007_1_37 or FNNN01000016_1_9 | -
D-fructose-1,6-bisphosphate D-glyceraldehyde-3-phosphate-lyase (glycerone-phosphate-forming) | D-fructose-1,6-bisphosphate ⇌ Glycerone-phosphate + Glyceraldehyde3-phosphate | cytosol | 4.1.2.13 | FNNN01000004_1_2 or FNNN01000004_1_35 or FNNN01000007_1_41 | -
Sedoheptulose 1,7-bisphosphate D-glyceraldehyde-3-phosphate-lyase | Sedoheptulose 1,7-bisphosphate ⇌ Glycerone-phosphate + D-Erythrose4-phosphate | cytosol | 4.1.2.13 | FNNN01000004_1_2 or FNNN01000004_1_35 or FNNN01000007_1_41 | -
D-Fructose 1-phosphate D-glyceraldehyde-3-phosphate-lyase | D-fructose-1-phosphate ⇌ Glycerone-phosphate + D-Glyceraldehyde | cytosol | 4.1.2.13 | FNNN01000004_1_2 or FNNN01000004_1_35 or FNNN01000007_1_41 | -
beta-D-fructose-1,6-bisphosphate D-glyceraldehyde-3-phosphate-lyase (glycerone-phosphate-forming) | 1,6-di-O-phosphonato-beta-D-fructofuranose ⇌ Glycerone-phosphate + Glyceraldehyde3-phosphate | cytosol | 4.1.2.13 | FNNN01000004_1_2 or FNNN01000004_1_35 or FNNN01000007_1_41 | -
CTP:D-fructose-6-phosphate 1-phosphotransferase | CTP + D-fructose-6-phosphate → H+ + CDP + D-fructose-1,6-bisphosphate | cytosol | 2.7.1.11 | FNNN01000002_1_147 or FNNN01000007_1_37 or FNNN01000016_1_9 | -
UTP:D-fructose-6-phosphate 1-phosphotransferase | UTP + D-fructose-6-phosphate → H+ + UDP + D-fructose-1,6-bisphosphate | cytosol | 2.7.1.11 | FNNN01000002_1_147 or FNNN01000007_1_37 or FNNN01000016_1_9 | -
ITP:D-fructose-6-phosphate 1-phosphotransferase | ITP + D-fructose-6-phosphate → H+ + IDP + D-fructose-1,6-bisphosphate | cytosol | 2.7.1.11 | FNNN01000002_1_147 or FNNN01000007_1_37 or FNNN01000016_1_9 | -
D-glucose-6-phosphate aldose-ketose-isomerase | D-glucose-6-phosphate ⇌ D-fructose-6-phosphate | cytosol | 5.3.1.9 | FNNN01000001_1_104 or FNNN01000008_1_145 or FNNN01000033_1_36 | -
beta-D-Glucose 6-phosphate ketol-isomerase | beta-D-Glucose 6-phosphate ⇌ D-fructose-6-phosphate | cytosol | 5.3.1.9 | FNNN01000001_1_104 or FNNN01000008_1_145 or FNNN01000033_1_36 | -
ITP:D-fructose 6-phosphotransferase | D-Fructose + ITP → H+ + IDP + D-fructose-6-phosphate | cytosol | 2.7.1.1, 2.7.1.2 | FNNN01000019_1_24 | -
dATP:D-fructose 6-phosphotransferase | D-Fructose + dATP → H+ + D-fructose-6-phosphate + dADP | cytosol | 2.7.1.1, 2.7.1.2 | FNNN01000019_1_24 | -
ATP:D-mannose 6-phosphotransferase | ATP + D-Mannose → H+ + ADP + D-mannose-6-phosphate | cytosol | 2.7.1.1, 2.7.1.2 | FNNN01000019_1_24 | -
ITP:D-mannose 6-phosphotransferase | ITP + D-Mannose → H+ + IDP + D-mannose-6-phosphate | cytosol | 2.7.1.1, 2.7.1.2 | FNNN01000019_1_24 | -
dATP:D-mannose 6-phosphotransferase | dATP + D-Mannose → H+ + dADP + D-mannose-6-phosphate | cytosol | 2.7.1.1, 2.7.1.2 | FNNN01000019_1_24 | -
ATP:beta-D-glucose 6-phosphotransferase | beta-D-Glucose + ATP → H+ + ADP + beta-D-Glucose 6-phosphate | cytosol | 2.7.1.1, 2.7.1.2 | FNNN01000019_1_24 | -
alpha-D-Glucose 6-phosphate ketol-isomerase | D-glucose-6-phosphate ⇌ beta-D-Glucose 6-phosphate | cytosol | 5.3.1.9 | FNNN01000001_1_104 or FNNN01000008_1_145 or FNNN01000033_1_36 | -
ATP:Sedoheptulose 7-phosphate 1-phosphotransferase | ATP + Sedoheptulose7-phosphate → H+ + ADP + Sedoheptulose 1,7-bisphosphate | cytosol | 2.7.1.11 | FNNN01000002_1_147 or FNNN01000007_1_37 or FNNN01000016_1_9 | -
CTP:Sedoheptulose 7-phosphate 1-phosphotransferase | CTP + Sedoheptulose7-phosphate → H+ + CDP + Sedoheptulose 1,7-bisphosphate | cytosol | 2.7.1.11 | FNNN01000002_1_147 or FNNN01000007_1_37 or FNNN01000016_1_9 | -
UTP:Sedoheptulose 7-phosphate 1-phosphotransferase | UTP + Sedoheptulose7-phosphate → H+ + UDP + Sedoheptulose 1,7-bisphosphate | cytosol | 2.7.1.11 | FNNN01000002_1_147 or FNNN01000007_1_37 or FNNN01000016_1_9 | -
ITP:Sedoheptulose 7-phosphate 1-phosphotransferase | ITP + Sedoheptulose7-phosphate → H+ + IDP + Sedoheptulose 1,7-bisphosphate | cytosol | 2.7.1.11 | FNNN01000002_1_147 or FNNN01000007_1_37 or FNNN01000016_1_9 | -
ATP:D-glucosamine 6-phosphotransferase | ATP + GLUM → H+ + ADP + D-Glucosamine phosphate | cytosol | 2.7.1.1, 2.7.1.2 | FNNN01000019_1_24 | -
ITP:D-glucosamine 6-phosphotransferase | ITP + GLUM → H+ + IDP + D-Glucosamine phosphate | cytosol | 2.7.1.1, 2.7.1.2 | FNNN01000019_1_24 | -
dATP:D-glucosamine 6-phosphotransferase | dATP + GLUM → H+ + D-Glucosamine phosphate + dADP | cytosol | 2.7.1.1, 2.7.1.2 | FNNN01000019_1_24 | -
ATP:D-hexose 6-phosphotransferase | ATP + D-Hexose → ADP + D-Hexose 6-phosphate | cytosol | 2.7.1.1, 2.7.1.2 | FNNN01000019_1_24 | -
ITP:D-hexose 6-phosphotransferase | ITP + D-Hexose → IDP + D-Hexose 6-phosphate | cytosol | 2.7.1.1, 2.7.1.2 | FNNN01000019_1_24 | -
dATP:D-hexose 6-phosphotransferase | dATP + D-Hexose → dADP + D-Hexose 6-phosphate | cytosol | 2.7.1.1, 2.7.1.2 | FNNN01000019_1_24 | -
ATP:D-hexose 6-phosphotransferase | ATP + Sorbitol → H+ + ADP + Sorbitol 6-phosphate | cytosol | 2.7.1.1, 2.7.1.2 | FNNN01000019_1_24 | -
ITP:D-hexose 6-phosphotransferase | ITP + Sorbitol → H+ + IDP + Sorbitol 6-phosphate | cytosol | 2.7.1.1, 2.7.1.2 | FNNN01000019_1_24 | -
dATP:D-hexose 6-phosphotransferase | dATP + Sorbitol → H+ + dADP + Sorbitol 6-phosphate | cytosol | 2.7.1.1, 2.7.1.2 | FNNN01000019_1_24 | -
ATP:D-tagatose-6-phosphate 1-phosphotransferase | ATP + D-Tagatose 6-phosphate → H+ + ADP + D-Tagatose 1,6-biphosphate | cytosol | 2.7.1.11 | FNNN01000002_1_147 or FNNN01000007_1_37 or FNNN01000016_1_9 | -
CTP:D-Tagatose 6-phosphate 1-phosphotransferase | CTP + D-Tagatose 6-phosphate → H+ + CDP + D-Tagatose 1,6-biphosphate | cytosol | 2.7.1.11 | FNNN01000002_1_147 or FNNN01000007_1_37 or FNNN01000016_1_9 | -
UTP:D-Tagatose 6-phosphate 1-phosphotransferase | UTP + D-Tagatose 6-phosphate → H+ + UDP + D-Tagatose 1,6-biphosphate | cytosol | 2.7.1.11 | FNNN01000002_1_147 or FNNN01000007_1_37 or FNNN01000016_1_9 | -
ITP:D-Tagatose 6-phosphate 1-phosphotransferase | ITP + D-Tagatose 6-phosphate → H+ + IDP + D-Tagatose 1,6-biphosphate | cytosol | 2.7.1.11 | FNNN01000002_1_147 or FNNN01000007_1_37 or FNNN01000016_1_9 | -
D-glucose transport in via proton symport | H+ [extracellular space] + D-Glucose [extracellular space] → H+ [cytosol] + D-Glucose [cytosol] | several | - | FNNN01000009_1_101 or FNNN01000014_1_114 or FNNN01000021_1_73 or FNNN01000021_1_85 or FNNN01000023_1_27 | -
ATP:D-glucose 6-phosphotransferase | D-Glucose + ATP → H+ + ADP + D-glucose-6-phosphate | cytosol | 2.7.1.1, 2.7.1.2 | FNNN01000019_1_24 | -
ITP:D-glucose 6-phosphotransferase | D-Glucose + ITP → H+ + D-glucose-6-phosphate + IDP | cytosol | 2.7.1.1, 2.7.1.2 | FNNN01000019_1_24 | -
dATP:D-glucose 6-phosphotransferase | D-Glucose + dATP → H+ + D-glucose-6-phosphate + dADP | cytosol | 2.7.1.1, 2.7.1.2 | FNNN01000019_1_24 | -
ITP:D-glucose 6-phosphotransferase | ITP + ALPHA-D-GLUCOSE → H+ + IDP + 6-O-phosphonato-alpha-D-glucopyranose | cytosol | 2.7.1.1, 2.7.1.2 | FNNN01000019_1_24 | -
alpha-D-Glucose 6-phosphate ketol-isomerase | 6-O-phosphonato-alpha-D-glucopyranose ⇌ 6-O-phosphonato-beta-D-fructofuranose | cytosol | 5.3.1.9 | FNNN01000001_1_104 or FNNN01000008_1_145 or FNNN01000033_1_36 | -
CTP:D-fructose-6-phosphate 1-phosphotransferase | CTP + 6-O-phosphonato-beta-D-fructofuranose → H+ + CDP + 1,6-di-O-phosphonato-beta-D-fructofuranose | cytosol | 2.7.1.11 | FNNN01000002_1_147 or FNNN01000007_1_37 or FNNN01000016_1_9 | -
UTP:D-fructose-6-phosphate 1-phosphotransferase | UTP + 6-O-phosphonato-beta-D-fructofuranose → H+ + UDP + 1,6-di-O-phosphonato-beta-D-fructofuranose | cytosol | 2.7.1.11 | FNNN01000002_1_147 or FNNN01000007_1_37 or FNNN01000016_1_9 | -
ITP:D-fructose-6-phosphate 1-phosphotransferase | ITP + 6-O-phosphonato-beta-D-fructofuranose → H+ + IDP + 1,6-di-O-phosphonato-beta-D-fructofuranose | cytosol | 2.7.1.11 | FNNN01000002_1_147 or FNNN01000007_1_37 or FNNN01000016_1_9 | -
ATP:D-fructose-6-phosphate 1-phosphotransferase | ATP + 6-O-phosphonato-beta-D-fructofuranose → H+ + ADP + 1,6-di-O-phosphonato-beta-D-fructofuranose | cytosol | 2.7.1.11 | FNNN01000002_1_147 or FNNN01000007_1_37 or FNNN01000016_1_9 | -
ITP:D-glucose 6-phosphotransferase | beta-D-Glucose + ITP → H+ + IDP + beta-D-Glucose 6-phosphate | cytosol | 2.7.1.1, 2.7.1.2 | FNNN01000019_1_24 | -
ATP:D-fructose 6-phosphotransferase | ATP + D-Fructose → H+ + ADP + 6-O-phosphonato-beta-D-fructofuranose | cytosol | 2.7.1.1, 2.7.1.2 | FNNN01000019_1_24 | -
ITP:D-fructose 6-phosphotransferase | D-Fructose + ITP → H+ + IDP + 6-O-phosphonato-beta-D-fructofuranose | cytosol | 2.7.1.1, 2.7.1.2 | FNNN01000019_1_24 | -
dATP:D-glucose 6-phosphotransferase | dATP + ALPHA-D-GLUCOSE → H+ + dADP + 6-O-phosphonato-alpha-D-glucopyranose | cytosol | 2.7.1.1, 2.7.1.2 | FNNN01000019_1_24 | -
dATP:D-glucose 6-phosphotransferase | beta-D-Glucose + dATP → H+ + dADP + beta-D-Glucose 6-phosphate | cytosol | 2.7.1.1, 2.7.1.2 | FNNN01000019_1_24 | -
dATP:D-fructose 6-phosphotransferase | D-Fructose + dATP → H+ + dADP + 6-O-phosphonato-beta-D-fructofuranose | cytosol | 2.7.1.1, 2.7.1.2 | FNNN01000019_1_24 | -
ATP:D-mannose 6-phosphotransferase | ATP + ALPHA-D-MANNOSE → H+ + ADP + D-mannose-6-phosphate | cytosol | 2.7.1.1, 2.7.1.2 | FNNN01000019_1_24 | -
ATP:D-mannose 6-phosphotransferase | ATP + beta-D-Mannose → H+ + ADP + D-mannose-6-phosphate | cytosol | 2.7.1.1, 2.7.1.2 | FNNN01000019_1_24 | -
ITP:D-mannose 6-phosphotransferase | ITP + ALPHA-D-MANNOSE → H+ + IDP + D-mannose-6-phosphate | cytosol | 2.7.1.1, 2.7.1.2 | FNNN01000019_1_24 | -
ITP:D-mannose 6-phosphotransferase | ITP + beta-D-Mannose → H+ + IDP + D-mannose-6-phosphate | cytosol | 2.7.1.1, 2.7.1.2 | FNNN01000019_1_24 | -
dATP:D-mannose 6-phosphotransferase | dATP + ALPHA-D-MANNOSE → H+ + dADP + D-mannose-6-phosphate | cytosol | 2.7.1.1, 2.7.1.2 | FNNN01000019_1_24 | -
dATP:D-mannose 6-phosphotransferase | dATP + beta-D-Mannose → H+ + dADP + D-mannose-6-phosphate | cytosol | 2.7.1.1, 2.7.1.2 | FNNN01000019_1_24 | -
ATP:alpha-D-glucose 6-phosphotransferase | ATP + ALPHA-D-GLUCOSE → H+ + ADP + 6-O-phosphonato-alpha-D-glucopyranose | cytosol | 2.7.1.1, 2.7.1.2 | FNNN01000019_1_24 | -
ATP:D-glucosamine 6-phosphotransferase | ATP + beta-D-Glucosamine → H+ + ADP + D-Glucosamine phosphate | cytosol | 2.7.1.1, 2.7.1.2 | FNNN01000019_1_24 | -
ITP:D-glucosamine 6-phosphotransferase | ITP + beta-D-Glucosamine → H+ + IDP + D-Glucosamine phosphate | cytosol | 2.7.1.1, 2.7.1.2 | FNNN01000019_1_24 | -
dATP:D-glucosamine 6-phosphotransferase | dATP + beta-D-Glucosamine → H+ + D-Glucosamine phosphate + dADP | cytosol | 2.7.1.1, 2.7.1.2 | FNNN01000019_1_24 | -
ATP:D-fructose 6-phosphotransferase | ATP + FRUCTOSE → H+ + ADP + 6-O-phosphonato-beta-D-fructofuranose | cytosol | 2.7.1.1, 2.7.1.2 | FNNN01000019_1_24 | -

Genes: FNNN01000019_1_24, FNNN01000002_1_147, FNNN01000007_1_37, FNNN01000016_1_9, FNNN01000001_1_104, FNNN01000008_1_145, FNNN01000033_1_36, FNNN01000004_1_2, FNNN01000004_1_35, FNNN01000007_1_41, FNNN01000009_1_101, FNNN01000014_1_114, FNNN01000021_1_73, FNNN01000021_1_85, FNNN01000023_1_27

Subsystem: 1,3-propanediol biosynthesis (engineered)